Lactobacillus crispatus ST1 (Tjmoutinho/Lactobacillus): Lysine biosynthesis
Organism: Lactobacillus crispatus ST1
7 reactions and 4 genes.
The model file names no subsystems; reactions are grouped by the subsystem or pathway that their identifiers have in BiGG, VMH, KEGG or MetaCyc, so a group may be only a fragment of its pathway.

1. N6-Acetyl-LL-2,6-diaminoheptanedioate amidohydrolase (rxn01972_c), EC 3.5.1.47
   H2O + N-acetyl-LL-2,6-diaminopimelate <-> Acetate + LL-2,6-Diaminopimelate  (cytosol)
   Genes: 748671_._3_._peg_._853

2. LL-2,6-Diaminoheptanedioate 2-epimerase (rxn01974_c), EC 5.1.1.7
   LL-2,6-Diaminopimelate <-> meso-2,6-Diaminopimelate  (cytosol)
   Genes: 748671_._3_._peg_._849

3. meso-2,6-diaminoheptanedioate carboxy-lyase (L-lysine-forming) (rxn00313_c), EC 4.1.1.20
   H+ + meso-2,6-Diaminopimelate -> CO2 + L-Lysine  (cytosol)
   Genes: 748671_._3_._peg_._851

4. UDP-N-acetylmuramoyl-L-alanyl-D-glutamate:(L)-meso-2,6-diaminoheptanedioate gamma-ligase (ADP-forming) (rxn02011_c), EC 6.3.2.13
   ATP + meso-2,6-Diaminopimelate + UDP-N-acetylmuramoyl-L-alanyl-D-glutamate -> ADP + Phosphate + H+ + UDP-N-acetylmuramoyl-L-alanyl-D-gamma-glutamyl-meso-2-6-diaminopimelate  (cytosol)

5. UDP-N-acetylmuramoyl-L-alanyl-D-glutamyl-meso-2,6-diaminoheptanedioate:D-alanyl-D-alanine ligase(ADP-forming) (rxn03164_c), EC 6.3.2.10, 6.3.2.15
   ATP + Ala-Ala + UDP-N-acetylmuramoyl-L-alanyl-D-gamma-glutamyl-meso-2-6-diaminopimelate -> ADP + Phosphate + H+ + UDP-N-acetylmuramoyl-L-alanyl-D-glutamyl-6-carboxy-L-lysyl-D-alanyl- D-alanine  (cytosol)

6. rxn03012 (rxn03012_c), EC 3.5.99.-
   L-2-Amino-6-oxopimelate -> H2O + H+ + tetrahydrodipicolinate  (cytosol)

7. Acetyl-CoA:L-2,3,4,5-tetrahydrodipicolinate N2-acetyltransferase (rxn03030_c), EC 2.3.1.89
   H2O + Acetyl-CoA + tetrahydrodipicolinate <-> CoA + L-2-Acetamido-6-oxopimelate  (cytosol)
   Genes: 748671_._3_._peg_._852